# Cardiolipin Biosynthesis CL(8:0/13:0/a-13:0/i-15:0) (SMP0228672)

Organism: Homo sapiens
Category: Metabolite Pathway / Metabolic

## Description
Cardiolipin (CL) is an important component of the inner mitochondrial membrane where it constitutes about 20% of the total lipid composition. It is essential for the optimal function of numerous enzymes that are involved in mitochondrial energy metabolism (Wikipedia). Cardiolipin biosynthesis occurs mainly in the mitochondria, but there also exists an alternative synthesis route for CDP-diacylglycerol that takes place in the endoplasmic reticulum. This second route may supplement this pathway. All membrane-localized enzymes are coloured dark green in the image. First, dihydroxyacetone phosphate (or glycerone phosphate) from glycolysis is used by the cytosolic enzyme glycerol-3-phosphate dehydrogenase [NAD(+)] to synthesize sn-glycerol 3-phosphate. Second, the mitochondrial outer membrane enzyme glycerol-3-phosphate acyltransferase esterifies an acyl-group to the sn-1 position of sn-glycerol 3-phosphate to form 1-acyl-sn-glycerol 3-phosphate (lysophosphatidic acid or LPA). Third, the enzyme 1-acyl-sn-glycerol-3-phosphate acyltransferase converts LPA into phosphatidic acid (PA or 1,2-diacyl-sn-glycerol 3-phosphate) by esterifying an acyl-group to the sn-2 position of the glycerol backbone. PA is then transferred to the inner mitochondrial membrane to continue cardiolipin synthesis. Fourth, magnesium-dependent phosphatidate cytidylyltransferase catalyzes the conversion of PA into CDP-diacylglycerol. Fifth, CDP-diacylglycerol--glycerol-3-phosphate 3-phosphatidyltransferase synthesizes phosphatidylglycerophosphate (PGP). Sixth, phosphatidylglycerophosphatase and protein-tyrosine phosphatase dephosphorylates PGP to form phosphatidylglycerol (PG). Last, cardiolipin synthase catalyzes the synthesis of cardiolipin by transferring a phosphatidyl group from a second CDP-diacylglycerol to PG. It requires a divalent metal cation cofactor.

## Reactions among these elements
1. Dihydroxyacetone phosphate + NADH => Glycerol 3-phosphate + NAD; enzyme: Glycerol-3-phosphate dehydrogenase [NAD(+)], cytoplasmic (GPD1)
2. Octanoyl-CoA + Glycerol 3-phosphate => Coenzyme A + LysoPA(8:0/0:0); enzyme: Glycerol-3-phosphate acyltransferase (GPAM)
3. LysoPA(8:0/0:0) + Tridecanoyl-CoA => Coenzyme A + PA(8:0/13:0); enzyme: 1-Acyl-sn-glycerol-3-phosphate acyltransferase epsilon

## Proteins
Glycerol-3-phosphate dehydrogenase [NAD(+)], cytoplasmic (GPD1, P21695); 1-Acyl-sn-glycerol-3-phosphate acyltransferase epsilon (AGPAT5, Q9NUQ2); Phosphatidate cytidylyltransferase 2 (CDS2, O95674); CDP-diacylglycerol--glycerol-3-phosphate 3-phosphatidyltransferase, mitochondrial (PGS1, Q32NB8); Phosphatidylglycerophosphatase and protein-tyrosine phosphatase 1 (PTPMT1, Q8WUK0); Cardiolipin synthase (CRLS1, Q9UJA2); Glycerol-3-phosphate acyltransferase

## Genes in the diagram
GPAM

## Metabolites
CDP-DG(a-13:0/i-15:0); Coenzyme A; Cytidine monophosphate; Cytidine triphosphate; Dihydroxyacetone phosphate; Glycerol 3-phosphate; Hydrogen Ion; LysoPA(8:0/0:0); NAD; NADH; Octanoyl-CoA; PA(8:0/13:0); PG(16:0/16:0); Phosphate; Pyrophosphate; Tridecanoyl-CoA; Water

## References
PMID 16678169, PMID 21173190, PMID 22409430, PMID 16460752, PMID 24549054, PMID 7772607, PMID 14702039, PMID 17974005